One subsystem of AGORA2 Bacteroides caccae CL03T12C61, a genome-scale metabolic model of Bacteroides caccae CL03T12C61, version 2.01: 8 reactions and 2 genes.

1. Cobinamide adenyltransferase, EC 2.5.1.17
   ATP + Cobinamide + proton ⇌ Adenosyl cobinamide + triphosphate(5-)  (cytosol)

2. Adenosyl cobinamide kinase, EC 2.7.1.156
   Adenosyl cobinamide + ATP → Adenosyl cobinamide phosphate + ADP + proton  (cytosol)
   Genes: HMPREF1061_RS15650

3. Adenosyl cobinamide phosphate guanyltransferase, EC 2.7.1.156
   Adenosyl cobinamide phosphate + GTP + proton → Adenosine-GDP-cobinamide + Diphosphate  (cytosol)

4. Adenosylcobalamin 5-phosphate synthase, EC 3.1.3.73
   Adenosine-GDP-cobinamide + N1-(alpha-D-ribosyl)-5,6-dimethylbenzimidazole → Adenosylcobalamin + GMP + proton  (cytosol)

5. Adenosyl cobinamide kinase (GTP), EC 2.7.1.156
   Adenosyl cobinamide + GTP → Adenosyl cobinamide phosphate + GDP + proton  (cytosol)
   Genes: HMPREF1061_RS15650

6. Oxygen Independent coproporphyrinogen-III oxidase, EC 1.3.99.22
   2 S-Adenosyl-L-methionine + Coproporphyrinogen III → 2 Carbon dioxide + 2 5-Deoxyadenosine + 2 L-methionine + Protoporphyrinogen IX  (cytosol)

7. cob(I)yrinic acid a,c-diamide adenosyltransferase, EC 2.5.1.17
   ATP + Cob(I)yrinate a,c diamide + proton → Adenosyl cobyrinate diamide + triphosphate(5-)  (cytosol)
   Genes: 997873.3.3043_30.peg

8. alpha-ribazole 5-phosphate phosphatase, EC 3.1.3.-
   N1-(5-Phospho-alpha-D-ribosyl)-5,6-dimethylbenzimidazole + Water → hydrogenphosphate + N1-(alpha-D-ribosyl)-5,6-dimethylbenzimidazole  (cytosol)

Genes: HMPREF1061_RS15650, 997873.3.3043_30.peg

Subsystem: Vitamin B12 metabolism